Pyruvate metabolism - Salinibacter ruber M8
KEGG pathway srm00620
Organism: Salinibacter ruber M8 (Prokaryotes > Bacteria > Rhodothermota > Salinibacter)
The steps and any description are KEGG's general ones. This genome's genes are matched to them by orthology.
Class: Metabolism > Carbohydrate metabolism

Pyruvate oxidation, pyruvate => acetyl-CoA (module M00307, complete in this genome)
1) Pyruvate + Thiamin diphosphate => 2-(alpha-Hydroxyethyl)thiamine diphosphate. Pyruvate + Thiamin diphosphate <=> 2-(alpha-Hydroxyethyl)thiamine diphosphate + CO2 (R00014, EC 1.2.4.1). Catalysed by pyruvate dehydrogenase E1 component subunit alpha: pdhA (SRM_02187); pyruvate dehydrogenase E1 component subunit beta: pdhB (SRM_02186).
2) 2-(alpha-Hydroxyethyl)thiamine diphosphate + Enzyme N6-(lipoyl)lysine <=> [Dihydrolipoyllysine-residue acetyltransferase] S-acetyldihydrolipoyllysine + Thiamin diphosphate (R03270, EC 1.2.4.1). Catalysed by pyruvate dehydrogenase E1 component subunit alpha: pdhA; pyruvate dehydrogenase E1 component subunit beta: pdhB.
3) [Dihydrolipoyllysine-residue acetyltransferase] S-acetyldihydrolipoyllysine <=> Acetyl-CoA + Enzyme N6-(dihydrolipoyl)lysine. Acetyl-CoA + Enzyme N6-(dihydrolipoyl)lysine <=> CoA + [Dihydrolipoyllysine-residue acetyltransferase] S-acetyldihydrolipoyllysine (R02569, EC 2.3.1.12). Catalysed by pyruvate dehydrogenase E2 component (dihydrolipoyllysine-residue acetyltransferase): sucB (SRM_00990), pdhC (SRM_02185).
* Alternative to steps 1-3: Pyruvate => Acetyl-CoA. Pyruvate + CoA + NAD+ <=> Acetyl-CoA + CO2 + NADH + H+ (R00209, EC 1.2.1.104). Catalysed by pyruvate dehydrogenase E1 component subunit alpha: pdhA; pyruvate dehydrogenase E1 component subunit beta: pdhB; dihydrolipoyl dehydrogenase: pdhD (SRM_01803); pyruvate dehydrogenase E2 component (dihydrolipoyllysine-residue acetyltransferase): sucB, pdhC. Alternatively: 2 Reduced ferredoxin + Acetyl-CoA + CO2 + 2 H+ <=> 2 Oxidized ferredoxin + Pyruvate + CoA (R01196, EC 1.2.7.11). Catalysed by 2-oxoglutarate/2-oxoacid ferredoxin oxidoreductase subunit alpha: korA (SRM_00501); 2-oxoglutarate/2-oxoacid ferredoxin oxidoreductase subunit beta: porB (SRM_00502).
4) Enzyme N6-(dihydrolipoyl)lysine <=> Enzyme N6-(lipoyl)lysine. Enzyme N6-(dihydrolipoyl)lysine + NAD+ <=> Enzyme N6-(lipoyl)lysine + NADH + H+ (R07618, EC 1.8.1.4). Catalysed by dihydrolipoyl dehydrogenase: pdhD.

CAM (Crassulacean acid metabolism), dark (module M00168, complete in this genome)
1) Phosphoenolpyruvate + CO2 => Oxaloacetate. Orthophosphate + Oxaloacetate <=> H2O + Phosphoenolpyruvate + CO2 (R00345, EC 4.1.1.31). Catalysed by phosphoenolpyruvate carboxylase: ppc (SRM_00100).
2) Oxaloacetate <=> (S)-Malate. (S)-Malate + NAD+ <=> Oxaloacetate + NADH + H+ (R00342, EC 1.1.1.37). Catalysed by malate dehydrogenase: mdh (SRM_01768).

Further reactions
* Pyruvate <=> Phosphoenolpyruvate. ATP + Pyruvate + H2O <=> AMP + Phosphoenolpyruvate + Orthophosphate (R00199, EC 2.7.9.2). Catalysed by pyruvate, water dikinase: ppsA (SRM_01316).
* Phosphoenolpyruvate => Pyruvate. ATP + Pyruvate <=> ADP + Phosphoenolpyruvate (R00200, EC 2.7.1.40). Catalysed by pyruvate kinase: pyk (SRM_01227).
* Acetyl phosphate => Acetate. Acetyl phosphate + H2O <=> Acetate + Orthophosphate (R00317, EC 3.6.1.7). Catalysed by acylphosphatase: yccX (SRM_02285).
* Acetate <=> Acetyl adenylate. ATP + Acetate <=> Diphosphate + Acetyl adenylate (R00316, EC 6.2.1.1). Catalysed by acetyl-CoA synthetase: acs (SRM_01888), acs (SRM_02029).
* Acetyl adenylate <=> Acetyl-CoA. Acetyl adenylate + CoA <=> AMP + Acetyl-CoA (R00236, EC 6.2.1.1). Catalysed by acetyl-CoA synthetase: acs.
* Acetyl-CoA => Acetoacetyl-CoA. 2 Acetyl-CoA <=> CoA + Acetoacetyl-CoA (R00238, EC 2.3.1.9). Catalysed by acetyl-CoA C-acetyltransferase: atoB (SRM_01745).
* (S)-Malate <=> Pyruvate. (S)-Malate + NAD+ <=> Pyruvate + CO2 + NADH + H+ (R00214, EC 1.1.1.38). Catalysed by malate dehydrogenase (oxaloacetate-decarboxylating): SRM_01998.
* Acetyl-CoA => Malonyl-CoA. ATP + Acetyl-CoA + HCO3- <=> ADP + Orthophosphate + Malonyl-CoA (R00742, EC 6.4.1.2). Catalysed by acetyl-CoA carboxylase, biotin carboxylase subunit: accC (SRM_01131); acetyl-CoA carboxylase carboxyl transferase subunit alpha: accA (SRM_02569); acetyl-CoA carboxylase carboxyl transferase subunit beta: accD (SRM_01335); acetyl-CoA carboxylase biotin carboxyl carrier protein: accB (SRM_01129).
* Acetyl-CoA => alpha-Isopropylmalate. alpha-Isopropylmalate + CoA <=> Acetyl-CoA + 3-Methyl-2-oxobutanoic acid + H2O (R01213, EC 2.3.3.13). Catalysed by 2-isopropylmalate synthase: leuA (SRM_02370), leuA (SRM_02375).
* Oxaloacetate <=> Phosphoenolpyruvate. ATP + Oxaloacetate <=> ADP + Phosphoenolpyruvate + CO2 (R00341, EC 4.1.1.49). Catalysed by phosphoenolpyruvate carboxykinase (ATP): pckA (SRM_02044), pckA (SRM_02593).
* Phosphoenolpyruvate => Pyruvate. Nucleoside triphosphate + Pyruvate <=> NDP + Phosphoenolpyruvate (R02320, EC 2.7.1.40). Catalysed by pyruvate kinase: pyk.
* (S)-Lactate <=> Pyruvate. (S)-Lactate + NAD+ <=> Pyruvate + NADH + H+ (R00703, EC 1.1.1.27). Catalysed by L-lactate dehydrogenase: ldh (SRM_00857).
* Ethanol <=> Acetaldehyde. Ethanol + NADP+ <=> Acetaldehyde + NADPH + H+ (R00746, EC 1.1.1.2). Catalysed by alcohol dehydrogenase (NADP+): SRM_01456.
* Acetaldehyde <=> Acetate. Acetaldehyde + NAD+ + H2O <=> Acetate + NADH + H+ (R00710, EC 1.2.1.3). Catalysed by aldehyde dehydrogenase (NAD+): SRM_01418, aldH (SRM_01649).
* Ethanol <=> Acetaldehyde. Ethanol + NAD+ <=> Acetaldehyde + NADH + H+ (R00754, EC 1.1.1.1). Catalysed by alcohol dehydrogenase: adh (SRM_00890).
* (R)-S-Lactoylglutathione => (R)-Lactate. (R)-S-Lactoylglutathione + H2O <=> Glutathione + (R)-Lactate (R01736, EC 3.1.2.6). Catalysed by hydroxyacylglutathione hydrolase: SRM_02304.
* (R)-S-Lactoylglutathione <=> Methylglyoxal. (R)-S-Lactoylglutathione <=> Glutathione + Methylglyoxal (R02530, EC 4.4.1.5). Catalysed by lactoylglutathione lyase: SRM_02565.

Other genes on the map
* mhpD (SRM_01613): Possible 2-hydroxyhepta-2,4-diene-1,7-dioate isomerase [K29029; EC 5.3.2.2]

Modules complete in this genome
* CAM (Crassulacean acid metabolism), dark (M00168)
* Pyruvate oxidation, pyruvate => acetyl-CoA (M00307)
